Cardiolipin Biosynthesis CL(i-13:0/17:0/a-17:0/a-21:0) (SMP0665457)

Organism: Rattus norvegicus
Category: Metabolite Pathway / Metabolic
Propagated by homology from SMP0224945

Description
Cardiolipin (CL) is an important component of the inner mitochondrial membrane where it constitutes about 20% of the total lipid composition. It is essential for the optimal function of numerous enzymes that are involved in mitochondrial energy metabolism (Wikipedia). Cardiolipin biosynthesis occurs mainly in the mitochondria, but there also exists an alternative synthesis route for CDP-diacylglycerol that takes place in the endoplasmic reticulum. This second route may supplement this pathway. All membrane-localized enzymes are coloured dark green in the image. First, dihydroxyacetone phosphate (or glycerone phosphate) from glycolysis is used by the cytosolic enzyme glycerol-3-phosphate dehydrogenase [NAD(+)] to synthesize sn-glycerol 3-phosphate. Second, the mitochondrial outer membrane enzyme glycerol-3-phosphate acyltransferase esterifies an acyl-group to the sn-1 position of sn-glycerol 3-phosphate to form 1-acyl-sn-glycerol 3-phosphate (lysophosphatidic acid or LPA). Third, the enzyme 1-acyl-sn-glycerol-3-phosphate acyltransferase converts LPA into phosphatidic acid (PA or 1,2-diacyl-sn-glycerol 3-phosphate) by esterifying an acyl-group to the sn-2 position of the glycerol backbone. PA is then transferred to the inner mitochondrial membrane to continue cardiolipin synthesis. Fourth, magnesium-dependent phosphatidate cytidylyltransferase catalyzes the conversion of PA into CDP-diacylglycerol. Fifth, CDP-diacylglycerol--glycerol-3-phosphate 3-phosphatidyltransferase synthesizes phosphatidylglycerophosphate (PGP). Sixth, phosphatidylglycerophosphatase and protein-tyrosine phosphatase dephosphorylates PGP to form phosphatidylglycerol (PG). Last, cardiolipin synthase catalyzes the synthesis of cardiolipin by transferring a phosphatidyl group from a second CDP-diacylglycerol to PG. It requires a divalent metal cation cofactor.

References
PMID 15057822, PMID 22673903, PMID 15489334, PMID 15632090